One subsystem of Published model iRC1080, a genome-scale metabolic model of an organism that the file does not name: 2 reactions and 2 genes.
The model file names no subsystems; reactions are grouped by the subsystem or pathway that their identifiers have in BiGG, VMH, KEGG or MetaCyc, so a group may be only a fragment of its pathway.

reaction | equation | compartment | EC | gene rule | PMID
allophanate hydrolase, mitochondria | Allophanate + H2O + 3 H+ -> 2 CO2 + 2 Ammonium | mitochondria | 3.5.1.54 | CRv4_Au5.s8.g14667.t1 [CRv4_Au5_DOT_s8_DOT_g14667_DOT_t1] | -
urea carboxylase | ATP + Bicarbonate + Urea -> ADP + Allophanate + 2 H+ + Phosphate | cytosol | 6.3.4.6 | CRv4_Au5.s8.g14666.t1 [CRv4_Au5_DOT_s8_DOT_g14666_DOT_t1] | -

Genes: CRv4_Au5.s8.g14667.t1, CRv4_Au5.s8.g14666.t1

Subsystem: Urea degradation